One subsystem of Results_151015_negative_control_0.25_iMM904_NADcorrected_1127_FTHFLm_YPD_g_m_n_c (tlawrence3/Tasmanian-Devil), a genome-scale metabolic model of Saccharomyces cerevisiae S288C: 3 reactions and 3 genes.
The model file names no subsystems; reactions are grouped by the subsystem or pathway that their identifiers have in BiGG, VMH, KEGG or MetaCyc, so a group may be only a fragment of its pathway.

reaction | equation | compartment | EC | gene rule | PMID
Adentylate kinase  GTP | GTP <-> GDP | mitochondrion | 2.7.4.10, 2.7.4.4 | ADK2 | -
Adenosine monophosphate deaminase | AMP -> IMP | cytosol | 3.5.4.17, 3.5.4.6 | AMD1 | -
Sulfate adenylyltransferase | AMP -> Adenosine 5 phosphosulfate | cytosol | 2.7.7.4 | MET3 | -

Subsystem: Nucleotides